Pathway: Valine, leucine and isoleucine biosynthesis - Mesorhizobium sp. NBSH29
KEGG pathway mesn00290
Organism: Mesorhizobium sp. NBSH29
Genes are placed on KEGG's reference pathway by orthology. The organism may not use every step.
Only part of this genome's gene assignments is listed here.
Class: Metabolism > Amino acid metabolism

## Reactions
Pyruvate => (S)-2-Acetolactate. (S)-2-Acetolactate + CO2 <=> 2 Pyruvate (R00226, EC 2.2.1.6). Catalysed by acetolactate synthase I/III small subunit: ilvN (GA830_16385).
2-Oxobutanoate => (S)-2-Aceto-2-hydroxybutanoate. Pyruvate + 2-Oxobutanoate <=> (S)-2-Aceto-2-hydroxybutanoate + CO2 (R08648, EC 2.2.1.6). Catalysed by acetolactate synthase I/III small subunit: ilvN.
(R)-2-Methylmalate => 2-Methylmaleate. (R)-2-Methylmalate <=> 2-Methylmaleate + H2O (R03896, EC 4.2.1.35). Catalysed by 3-isopropylmalate/(R)-2-methylmalate dehydratase small subunit: leuD (GA830_03990).
2-Methylmaleate => D-erythro-3-Methylmalate. 2-Methylmaleate + H2O <=> D-erythro-3-Methylmalate (R03898, EC 4.2.1.35). Catalysed by 3-isopropylmalate/(R)-2-methylmalate dehydratase small subunit: leuD.
alpha-Isopropylmalate <=> 2-Isopropylmaleate. alpha-Isopropylmalate <=> 2-Isopropylmaleate + H2O (R03968, EC 4.2.1.33). Catalysed by 3-isopropylmalate/(R)-2-methylmalate dehydratase small subunit: leuD.
(2R,3S)-3-Isopropylmalate <=> 2-Isopropylmaleate. (2R,3S)-3-Isopropylmalate <=> 2-Isopropylmaleate + H2O (R04001, EC 4.2.1.33). Catalysed by 3-isopropylmalate/(R)-2-methylmalate dehydratase small subunit: leuD.

## Modules complete in this genome
Isoleucine biosynthesis, threonine => 2-oxobutanoate => isoleucine (M00570)
